gamma-resorcylate degradation II in an organism or community that the file does not name
Subsystem of myb71 (jotech/gapseq), a genome-scale metabolic model of an organism or community that the file does not name. It holds 3 reactions and 18 genes.

1. 3-oxoadipate:NAD+ oxidoreductase, EC 1.3.1.32
   H+ + NADH + Maleylacetate → NAD + 3-Oxoadipate  (cytosol)
   Genes: MYb71_1_209 or MYb71_1_2136 or MYb71_1_215 or MYb71_1_2166 or MYb71_1_2357 or MYb71_1_2579 or MYb71_1_410 or MYb71_1_601 or MYb71_1_948 or MYb71_2_1016 or MYb71_2_1409 or MYb71_2_1903 or MYb71_2_2012 or MYb71_2_2113 or MYb71_2_260 or MYb71_2_451 or MYb71_2_757 or MYb71_2_917

2. 3-oxoadipate:NADP+ oxidoreductase, EC 1.3.1.32
   H+ + NADPH + Maleylacetate → NADP + 3-Oxoadipate  (cytosol)
   Genes: MYb71_1_209 or MYb71_1_2136 or MYb71_1_215 or MYb71_1_2166 or MYb71_1_2357 or MYb71_1_2579 or MYb71_1_410 or MYb71_1_601 or MYb71_1_948 or MYb71_2_1016 or MYb71_2_1409 or MYb71_2_1903 or MYb71_2_2012 or MYb71_2_2113 or MYb71_2_260 or MYb71_2_451 or MYb71_2_757 or MYb71_2_917

3. maleylacetate reductase, EC 1.3.1.32
   H+ + NADH + 5-Methylmaleylacetate → NAD + 2-Methyl-3-oxoadipate  (cytosol)
   Genes: MYb71_1_209 or MYb71_1_2136 or MYb71_1_215 or MYb71_1_2166 or MYb71_1_2357 or MYb71_1_2579 or MYb71_1_410 or MYb71_1_601 or MYb71_1_948 or MYb71_2_1016 or MYb71_2_1409 or MYb71_2_1903 or MYb71_2_2012 or MYb71_2_2113 or MYb71_2_260 or MYb71_2_451 or MYb71_2_757 or MYb71_2_917